melatonin degradation II in an organism or community that the file does not name
Subsystem of C_symbiosum (DriesClose/Validation-PaRMMoSaHN), a genome-scale metabolic model of an organism or community that the file does not name. It holds 18 reactions and 1 gene.

- H2O + O2 + Tryptamine => H2O2 + NH3 + Indoleacetaldehyde in the cytosol. Tryptamine:oxygen oxidoreductase(deaminating)(flavin-containing) (EC 1.4.3.4, 1.4.3.9), encoded by NOEMGP_16525.
- H2O + O2 + Tyramine => H2O2 + NH3 + 4-Hydroxyphenylacetaldehyde in the cytosol. Tyramine:oxygen oxidoreductase(deaminating)(flavin-containing) (EC 1.4.3.4, 1.4.3.9), encoded by NOEMGP_16525.
- H2O + O2 + Aminoacetone => H2O2 + NH3 + 2-Oxopropanal in the cytosol. Aminoacetone:oxygen oxidoreductase(deaminating)(flavin-containing) (EC 1.4.3.4, 1.4.3.9), encoded by NOEMGP_16525.
- H2O + O2 + Arterenol => H2O2 + NH3 + 3,4-Dihydroxymandelaldehyde in the cytosol. 4-[(1R)-2-Amino-1-hydroxyethyl]-1,2-benzenediol:oxygen oxidoreductase(deaminating)(flavin-containing) (EC 1.4.3.4, 1.4.3.9), encoded by NOEMGP_16525.
- H2O + O2 + Phenethylamine => H2O2 + NH3 + alpha-Tolualdehyde in the cytosol. Phenethylamine:oxygen oxidoreductase (deaminating) (EC 1.4.3.4, 1.4.3.9), encoded by NOEMGP_16525.
- H2O + O2 + Serotonin => H2O2 + NH3 + 5-Hydroxyindoleacetaldehyde in the cytosol. 5-Hydroxytryptamine:oxygen oxidoreductase(deaminating)(flavin-containing) (EC 1.4.3.4, 1.4.3.9), encoded by NOEMGP_16525.
- H2O + O2 + L-Adrenaline => H2O2 + Methanamine + 3,4-Dihydroxymandelaldehyde in the cytosol. 4-[(1R)-1-Hydroxy-2-(methylamino)ethyl]-1,2-benzenediol:oxygen oxidoreductase(deaminating)(flavin-containing) (EC 1.4.3.4, 1.4.3.9), encoded by NOEMGP_16525.
- H2O + O2 + N-Acetylputrescine => H2O2 + NH3 + N4-Acetylaminobutanal in the cytosol. N-Acetylputrescine:oxygen oxidoreductase(deaminating)(flavin-containing) (EC 1.4.3.4, 1.4.3.9), encoded by NOEMGP_16525.
- H2O + O2 + Dopamine => H2O2 + NH3 + Protocatechuatealdehyde in the cytosol. 4-(2-Aminoethyl)-1,2-benzenediol:oxygen oxidoreductase(deaminating)(flavin-containing) (EC 1.4.3.4, 1.4.3.9), encoded by NOEMGP_16525.
- H2O + O2 + 3-Methylhistamine => H2O2 + NH3 + Methylimidazoleacetaldehyde in the cytosol. N-Methylhistamine:oxygen oxidoreductase (deaminating) (copper-containing) (EC 1.4.3.4, 1.4.3.9), encoded by NOEMGP_16525.
- H2O + O2 + 3-Methoxytyramine => H2O2 + NH3 + 3-Methoxy-4-hydroxyphenylacetaldehyde in the cytosol. 3-Methoxytyramine:oxygen oxidoreductase (deaminating) (copper-containing) (EC 1.4.3.4, 1.4.3.9), encoded by NOEMGP_16525.
- H2O + O2 + L-Normetanephrine => H2O2 + NH3 + 3-Methoxy-4-hydroxyphenylglycolaldehyde in the cytosol. L-Normetanephrine:oxygen oxidoreductase (deaminating) (copper-containing) (EC 1.4.3.4, 1.4.3.9), encoded by NOEMGP_16525.
- H2O + O2 + L-Metanephrine => H2O2 + Methanamine + 3-Methoxy-4-hydroxyphenylglycolaldehyde in the cytosol. L-Metanephrine:oxygen oxidoreductase (deaminating) (flavin-containing) (EC 1.4.3.4, 1.4.3.9), encoded by NOEMGP_16525.
- O2 + 3-Hydroxykynurenamine => H2O2 + NH3 + Quinoline-4,8-diol in the cytosol. 3-Hydroxykynurenamine:oxygen oxidoreductase(deaminating)(flavin-containing) (EC 1.4.3.4, 1.4.3.9), encoded by NOEMGP_16525.
- O2 + 5-Hydroxykynurenamine => H2O2 + NH3 + Quinoline-4,6-diol in the cytosol. 5-Hydroxykynurenamine:oxygen oxidoreductase(deaminating)(flavin-containing) (EC 1.4.3.4, 1.4.3.9), encoded by NOEMGP_16525.
- H2O + O2 + Didemethylcitalopram => H2O2 + NH3 + Citalopram aldehyde in the cytosol. didemethylcitalopram:oxygen oxidoreductase(deaminating)(flavin-containing) (EC 1.4.3.4, 1.4.3.9), encoded by NOEMGP_16525.
- H2O + O2 + Citalopram => H2O2 + Citalopram aldehyde + (CH3)2NH in the cytosol. Citalopram:oxygen oxidoreductase(deaminating)(flavin-containing) (EC 1.4.3.4, 1.4.3.9), encoded by NOEMGP_16525.
- H2O + O2 + Demethylcitalopram => H2O2 + Methanamine + Citalopram aldehyde in the cytosol. Demethylcitalopram:oxygen oxidoreductase(deaminating)(flavin-containing) (EC 1.4.3.4, 1.4.3.9), encoded by NOEMGP_16525.